Phosphatidylinositol phosphate metabolism in an organism or community that the file does not name
Subsystem of new_model_v3 (LewisLabUCSD/celegans_reconciliation), a genome-scale metabolic model of an organism or community that the file does not name. It holds 19 reactions and 14 genes.

1. phosphatidylinositol N-acetylglucosaminyltransferase, EC 2.4.1.198
   UDP-N-acetyl-D-glucosamine + Phosphatidylinositol => H+ + UDP + 6-(N-acetyl-D-glucosaminyl)-1-phosphatidyl-1D-myo-inositol  (nucleus)
   Genes: T20D3.8
   Note: proteins: T20D3.8

2. phosphatidylinositol N-acetylglucosaminyltransferase, EC 2.4.1.198
   UDP-N-acetyl-D-glucosamine + Phosphatidylinositol => H+ + UDP + 6-(N-acetyl-D-glucosaminyl)-1-phosphatidyl-1D-myo-inositol  (mitochondrion)
   Genes: (D2085.6) or (F01G4.5)
   Note: proteins: D2085.6, F01G4.5

3. phosphatidylinositol N-acetylglucosaminyltransferase, EC 2.4.1.198
   Phosphatidylinositol + UDP-N-acetyl-D-glucosamine => H+ + UDP + 6-(N-acetyl-D-glucosaminyl)-1-phosphatidyl-1D-myo-inositol  (cytosol)
   Genes: (D2085.6) or (F01G4.5) or (T20D3.8)
   Note: proteins: D2085.6, F01G4.5, T20D3.8

4. N-acetylglucosaminylphosphatidylinositol deacetylase, EC 3.5.1.89
   H2O + 6-(N-acetyl-D-glucosaminyl)-1-phosphatidyl-1D-myo-inositol => H+ + Acetate + 6-(alpha-D-glucosaminyl)-1-phosphatidyl-1D-myo-inositol  (cytosol)
   Genes: Y52B11C.1
   Note: proteins: MONOMER909-5

5. RXN909_58_c, EC 2.3.-.-
   Palmitoyl-CoA (n-C16:0CoA) + 6-(alpha-D-glucosaminyl)-1-phosphatidyl-1D-myo-inositol => CoA + glucosaminyl-acylphosphatidylinositol  (cytosol)

6. RXN909_67_c
   Dolichyl phosphate D-mannose + glucosaminyl-acylphosphatidylinositol => H+ + Dolichol phosphate + Mannosyl-glucosaminyl-acylphosphatidylinositiol  (cytosol)
   Genes: B0491.1
   Note: proteins: B0491.1

7. RXN909_78_c
   Phosphatidylethanolamine + Mannosyl-glucosaminyl-acylphosphatidylinositiol => emgacpail + 1,2-diacylglycerol  (cytosol)
   Genes: Y54E10BR.1
   Note: proteins: Y54E10BR.1

8. RXN909_154_c
   gpi + 1,2-diacylglycerol => Phosphatidylethanolamine + em2emgacpail  (cytosol)

9. RXN909_150_c
   Dolichyl phosphate D-mannose + em2emgacpail => H+ + Dolichol phosphate + ({[(mannosyl),(phosphoethanolaminyl)]-dimannosyl},{phosphoethanolaminyl})-mannosyl-glucosaminyl-acylphosphatidylinositol (M4B)  (cytosol)

10. M4CET3_c, EC 2.7.8.1
   Phosphatidylethanolamine + m3emgacpail => ({[(mannosyl),(phosphoethanolaminyl)]-dimannosyl},{phosphoethanolaminyl})-mannosyl-glucosaminyl-acylphosphatidylinositol (M4B) + 1,2-diacylglycerol  (cytosol)
   Genes: C27A12.9
   Note: proteins: C27A12.9

11. H3ET_c
   Phosphatidylethanolamine + m2gacpail => (mannosyl),(phosphoethanolaminyl)-mannosyl-glucosylaminyl-acylphosphatidylinositol (B) + 1,2-diacylglycerol  (cytosol)
   Genes: Y54E10BR.1
   Note: proteins: Y54E10BR.1

12. RXN909_80_c
   Dolichyl phosphate D-mannose + (mannosyl),(phosphoethanolaminyl)-mannosyl-glucosylaminyl-acylphosphatidylinositol (B) => H+ + Dolichol phosphate + m2emgacpail  (cytosol)

13. RXN909_113_c, EC 2.7.8.1
   Phosphatidylethanolamine + m2emgacpail => em2emgacpail + 1,2-diacylglycerol  (cytosol)
   Genes: C27A12.9
   Note: proteins: C27A12.9

14. H4ET3_c, EC 2.7.8.1
   Phosphatidylethanolamine + m3gacpail => em3gacpail + 1,2-diacylglycerol  (cytosol)
   Genes: (C27A12.9) or (Y54E10BR.1)
   Note: proteins: C27A12.9, Y54E10BR.1

15. RXN909_79_c
   Dolichyl phosphate D-mannose + emgacpail => H+ + Dolichol phosphate + (mannosyl),(phosphoethanolaminyl)-mannosyl-glucosylaminyl-acylphosphatidylinositol (B)  (cytosol)
   Genes: T09B4.1
   Note: proteins: T09B4.1

16. RXN909_323_c
   Dolichyl phosphate D-mannose + Mannosyl-glucosaminyl-acylphosphatidylinositiol => H+ + Dolichol phosphate + m2gacpail  (cytosol)
   Genes: T09B4.1
   Note: proteins: T09B4.1

17. RXN909_266_c
   Palmitoyl-CoA (n-C16:0CoA) + D-glucosaminylphosphatidylinositol => CoA + glucosaminyl-acylphosphatidylinositol  (cytosol)
   Genes: Y110A2AL.12
   Note: proteins: MONOMER909-3884

18. RXN909_151_c
   glycophosphatidylinositol (GPI)-anchored protein precursor + gpi => Glycophosphatidylinositol (GPI) signal sequence (C-terminal peptide) + gpi_prot  (cytosol)
   Genes: (F17C11.7) or (T14G10.7) or (F33D11.9) or (T22C1.3) or (T05E11.6)
   Note: proteins: MONOMER909-1312, T14G10.7, MONOMER909-4500, T22C1.3, T05E11.6

19. RXN909_155_c
   Glycophosphatidylinositol (GPI) signal sequence (C-terminal peptide) + M LPAREN em RPAREN 3gacpail prot hs r => glycophosphatidylinositol (GPI)-anchored protein precursor + Mannosyl-3-(phosphoethanolaminyl-mannosyl)-glucosaminyl-acylphosphatidylinositol (M4A)  (cytosol)
   Genes: (F17C11.7) or (T05E11.6) or (F33D11.9) or (T14G10.7) or (T22C1.3)
   Note: proteins: MONOMER909-1312, T05E11.6, MONOMER909-4500, T14G10.7, T22C1.3

Genes: C27A12.9, F17C11.7, T14G10.7, F33D11.9, T22C1.3, T05E11.6, T09B4.1, Y54E10BR.1, T20D3.8, D2085.6, F01G4.5, B0491.1, Y52B11C.1, Y110A2AL.12